Pathway: Caprolactam degradation - Klebsiella aerogenes EA1509E
KEGG pathway ear00930
Organism: Klebsiella aerogenes EA1509E (Prokaryotes > Bacteria > Enterobacteria > Klebsiella)
Derived from the reference map by orthology, which does not show that the pathway is active here.
Class: Metabolism > Xenobiotics biodegradation and metabolism

[Reactions]
- 5-Carboxy-2-pentenoyl-CoA => (3S)-3-Hydroxyadipyl-CoA. 5-Carboxy-2-pentenoyl-CoA + H2O <=> (3S)-3-Hydroxyadipyl-CoA (R06942, EC 4.2.1.17). Catalysed by enoyl-CoA hydratase: CCG29782; 3-hydroxyacyl-CoA dehydrogenase / enoyl-CoA hydratase / 3-hydroxybutyryl-CoA epimerase: CCG28886; 3-hydroxyacyl-CoA dehydrogenase / enoyl-CoA hydratase / 3-hydroxybutyryl-CoA epimerase / enoyl-CoA isomerase: CCG32390.
- (3S)-3-Hydroxyadipyl-CoA => 3-Oxoadipyl-CoA. (3S)-3-Hydroxyadipyl-CoA + NAD+ <=> 3-Oxoadipyl-CoA + NADH + H+ (R06941, EC 1.1.1.35). Catalysed by 3-hydroxyacyl-CoA dehydrogenase / enoyl-CoA hydratase / 3-hydroxybutyryl-CoA epimerase: CCG28886; 3-hydroxyacyl-CoA dehydrogenase / enoyl-CoA hydratase / 3-hydroxybutyryl-CoA epimerase / enoyl-CoA isomerase: CCG32390.
